One subsystem of Model Exported from COBRA Toolbox (emilpaulitz/PCM), a genome-scale metabolic model of Arabidopsis thaliana: 3 reactions and 8 genes.

1. L-glutamate:ferredoxin oxidoreductase (transaminating), EC 1.4.7.1
   alpha-Ketoglutarate, 2-Oxoglutarate + Glutamine + 2 H+, proton + 2 Reduced ferredoxin → 2 Glutamate + 2 Oxidized ferredoxin  (chloroplast)
   Genes: LOC109840747 or lcl_NC_033798.1_prot_XP_020265088.1_3387 or lcl_NC_033798.1_prot_XP_020265089.1_3388 or lcl_NC_033798.1_prot_XP_020265090.1_3389

2. Gln synthetase, EC 6.3.1.2
   Adenosine 5-triphosphate + Ammonia + Glutamate → Adenosine 5-diphosphate + Orthophosphate + Glutamine + H+, proton  (chloroplast)
   Genes: LOC109849342 or lcl_NC_033794.1_prot_XP_020242238.1_1289 or lcl_NC_033799.1_prot_XP_020269139.1_1911 or lcl_NC_033801.1_prot_XP_020276927.1_3242

3. L-glutamate:NAD+ oxidoreductase (transaminating), EC 1.4.1.14
   NADH + alpha-Ketoglutarate, 2-Oxoglutarate + Glutamine + H+, proton → NAD+ + 2 Glutamate  (chloroplast)
   Genes: lcl_NC_033798.1_prot_XP_020265088.1_3387 or lcl_NC_033798.1_prot_XP_020265089.1_3388 or lcl_NC_033798.1_prot_XP_020265090.1_3389

Subsystem: MetaCyc:Inorganic Nitrogen Assimilation